seleno-amino acid biosynthesis (plants) in an organism or community that the file does not name
Subsystem of filtered-Reactions.tbl (DriesClose/Validation-PaRMMoSaHN), a genome-scale metabolic model of an organism or community that the file does not name. It holds 15 reactions and 7 genes.

1. acetyl-CoA:L-serine O-acetyltransferase, EC 2.3.1.30
   Acetyl-CoA + L-Serine → CoA + O-Acetyl-L-serine  (cytosol)
   Genes: EABAIN_10380
   KEGG R00586; MetaNetX MNXR104275

2. O3-acetyl-L-serine:hydrogen-sulfide 2-amino-2-carboxyethyltransferase, EC 2.5.1.47
   O-Acetyl-L-serine + H2S → Acetate + L-Cysteine  (cytosol)
   Genes: EABAIN_02550 or EABAIN_04235
   KEGG R00897; MetaNetX MNXR97007

3. O3-Acetyl-L-serine acetate-lyase (adding hydrogen sulfide), EC 2.5.1.47
   O-Acetyl-L-serine + H2S2O3 ⇌ H+ + Acetate + S-sulfocysteine  (cytosol)
   Genes: EABAIN_02550 or EABAIN_04235
   KEGG R03132; MetaNetX MNXR95415

4. cysteine synthase (Selenide), EC 2.5.1.47
   O-Acetyl-L-serine + Selenide ⇌ H+ + Acetate + L-Selenocysteine  (cytosol)
   Genes: EABAIN_02550 or EABAIN_04235
   KEGG R03601; MetaNetX MNXR95414

5. L-Cysteine hydrogen-sulfide-lyase (deaminating; pyruvate-forming), EC 4.4.1.1, 4.2.1.15
   H2O + L-Cysteine → H+ + Pyruvate + NH3 + H2S  (cytosol)
   Genes: EABAIN_00305 or EABAIN_04230 or EABAIN_10765
   KEGG R00782; MetaNetX MNXR96994

6. L-Cystine L-Cysteine-lyase (deaminating), EC 4.4.1.1, 4.2.1.15
   H2O + L-Cystine ⇌ Pyruvate + NH3 + Thiocysteine  (cytosol)
   Genes: EABAIN_00305 or EABAIN_04230 or EABAIN_10765
   KEGG R02408; MetaNetX MNXR96943

7. O3-Acetyl-L-serine acetate-lyase (adding hydrogen sulfide), EC 2.5.1.47
   O-Acetyl-L-serine + Selenide → H+ + Acetate + Selenocysteine  (cytosol)
   Genes: EABAIN_02550 or EABAIN_04235
   KEGG R03601; MetaNetX MNXR95414

8. O3-acetyl-L-serine:thiosulfate 2-amino-2-carboxyethyltransferase (reducing, L-cysteine-forming), EC 2.5.1.49
   O-Acetyl-L-serine + H2S2O3 + trdrd → H+ + Acetate + L-Cysteine + Sulfite + trdox  (cytosol)
   Genes: EABAIN_00305 or EABAIN_02550 or EABAIN_04230 or EABAIN_04235
   KEGG R04859; MetaNetX MNXR95636

9. Cystathionine L-homocysteine-lyase (deaminating), EC 4.4.1.13, 4.4.1.6, 4.4.1.8
   H2O + Cystathionine → Pyruvate + NH3 + Homocysteine  (cytosol)
   Genes: EABAIN_00305 or EABAIN_04230

10. 5-Methyltetrahydropteroyltri-L-glutamate:L-homocysteine S-methyltransferase, EC 2.1.1.14
   Homocysteine + 5-Methyltetrahydropteroyltri-L-glutamate → L-Methionine + Tetrahydropteroyltri-L-glutamate  (cytosol)
   Genes: EABAIN_06750
   KEGG R04405; MetaNetX MNXR101555

11. 5-methyltetrahydropteroyltri-L-glutamate:L-selenohomocysteine Se-methyltransferase, EC 2.1.1.14
   5-Methyltetrahydropteroyltri-L-glutamate + Selenohomocysteine ⇌ Tetrahydropteroyltri-L-glutamate + Selenomethionine  (cytosol)
   Genes: EABAIN_06750

12. Selenocystathionine L-homocysteine-lyase (deaminating), EC 4.4.1.13, 4.4.1.6, 4.4.1.8
   H2O + Selenocystathionine → Pyruvate + NH3 + Selenohomocysteine  (cytosol)
   Genes: EABAIN_00305 or EABAIN_04230
   KEGG R04941; MetaNetX MNXR104316

13. S-Alkyl-L-cysteine alkylthiol-lyase (deaminating), EC 4.4.1.13, 4.4.1.6, 4.4.1.8
   H2O + H+ + S-Alkyl-L-cysteine → Pyruvate + NH3 + Alkyl thiol  (cytosol)
   Genes: EABAIN_00305 or EABAIN_04230
   KEGG R02953; MetaNetX MNXR107849

14. RS-CH2-CH(NH3+)COO- thiol-lyase (deaminating), EC 4.4.1.13, 4.4.1.6, 4.4.1.8
   H2O + H+ + S-Aryl-L-cysteine → Pyruvate + NH3 + RSH  (cytosol)
   Genes: EABAIN_00305 or EABAIN_04230
   KEGG R03528; MetaNetX MNXR108231

15. L-cystathionine L-homocysteine-lyase (deaminating; pyruvate-forming), EC 4.4.1.13, 4.4.1.6, 4.4.1.8
   H2O + (2R)-2-azaniumyl-4-{[(2R)-2-azaniumyl-2-carboxylatoethyl]sulfanyl}butanoate → Pyruvate + NH3 + Homocysteine  (cytosol)
   Genes: EABAIN_00305 or EABAIN_04230

Genes: EABAIN_10380, EABAIN_00305, EABAIN_04230, EABAIN_10765, EABAIN_02550, EABAIN_04235, EABAIN_06750